Fatty acid oxidation in Enterococcus faecalis OG1RF, ATCC 47077
Subsystem of AGORA 1.03 Enterococcus faecalis OG1RF, ATCC 47077, a genome-scale metabolic model of Enterococcus faecalis OG1RF, ATCC 47077. It holds 3 reactions and 5 genes.

- Acetyl-CoA + ATP + Bicarbonate => ADP + proton + Malonyl-CoA + hydrogenphosphate in the cytosol. Acetyl Coenzyme A Carboxylase (EC 6.4.1.2), encoded by 474186.10.peg.2540.
- acyl carrier protein + Malonyl-CoA <=> Coenzyme A + Malonyl-[acyl-carrier protein] in the cytosol. Malonyl Coenzyme A-Acp Transacylase (EC 2.3.1.-, 2.3.1.0, 2.3.1.39), encoded by 474186.10.peg.2158.
- acyl carrier protein + Acetyl-CoA <=> Acetyl-ACP + Coenzyme A in the cytosol. Acetyl Coenzyme A Acp Transacylase (EC 2.3.1.-, 2.3.1.179, 2.3.1.180), encoded by 474186.10.peg.2161 and (474186.10.peg.222 or 474186.10.peg.2156).

Genes: 474186.10.peg.2540, 474186.10.peg.2161, 474186.10.peg.222, 474186.10.peg.2156, 474186.10.peg.2158